One subsystem of 401472.3 (emmamglass/ProbioticsAndWomensHealth), a genome-scale metabolic model of Corynebacterium ureicelerivorans: 8 reactions and 9 genes.
The model file names no subsystems; reactions are grouped by the subsystem or pathway that their identifiers have in BiGG, VMH, KEGG or MetaCyc, so a group may be only a fragment of its pathway.
Identifiers like cuv:CUREI_02705 are KEGG genes, often of other species, which seem to stand in for this genome's matching genes.

1. glycine oxidase, EC 1.4.3.19
   Glycine → Iminoglycine + 2 H+  (cytosol)
   Genes: cuv:CUREI_02705

2. 1-Deoxy-D-Xylulose-5-Phosphate Synthase, EC 2.2.1.7
   Pyruvate + H+ + Glyceraldehyde3-phosphate → CO2 + 1-deoxy-D-xylulose5-phosphate  (cytosol)
   Genes: cuv:CUREI_06935

3. Hydroxymethylpyrimidine Kinase (Phosphorylating), EC 2.7.1.49
   Toxopyrimidine + ATP ⇌ ADP + H+ + 4-Amino-5-phosphomethyl-2-methylpyrimidine  (cytosol)
   Genes: cuv:CUREI_01635

4. Hydroxymethylpyrimidine Phosphokinase, EC 2.7.4.7
   4-Amino-5-phosphomethyl-2-methylpyrimidine + ATP ⇌ ADP + 4-Amino-2-methyl-5-diphosphomethylpyrimidine  (cytosol)
   Genes: cuv:CUREI_01635

5. Tmp-Ppase, EC 2.5.1.3
   4-Methyl-5--2-phosphoethyl-thiazole + 4-Amino-2-methyl-5-diphosphomethylpyrimidine + H+ ⇌ Thiamine phosphate + PPi  (cytosol)
   Genes: cuv:CUREI_02710

6. Rxnqt-4191.D, EC 3.1.3.-, 3.1.3.100, 3.1.3.2
   H2O + Thiamine phosphate → Thiamin + Phosphate + H+  (cytosol)
   Genes: cuv:CUREI_02480 or llm:llmg_1854 or cgv:CGLAU_00795 or psuu:Psuf_007680

7. Thiamin Diphosphate Phosphohydrolase, EC 3.6.1.15
   H2O + TPP ⇌ Phosphate + H+ + Thiamine phosphate  (cytosol)
   Genes: cuv:CUREI_02480 or psuu:Psuf_007680

8. ATP:thiamin-phosphate phosphotransferase, EC 2.7.4.16
   ATP + Thiamine phosphate → ADP + TPP  (cytosol)
   Genes: cuv:CUREI_05510

Subsystem: Thiamine metabolism